SRR9220803.asm1 (Gibbons-Lab/2021_microbiome_course_data): Valine, leucine and isoleucine degradation
Organism: an organism or community that the file does not name
5 reactions and 3 genes.
The model file names no subsystems; reactions are grouped by the subsystem or pathway that their identifiers have in BiGG, VMH, KEGG or MetaCyc, so a group may be only a fragment of its pathway.

reaction | equation | compartment | EC | gene rule | PMID
MCCC: Methylcrotonoyl-CoA carboxylase | 3-Methylbut-2-enoyl-CoA + ATP + Bicarbonate → 3-Methylglutaconyl-CoA + ADP + H+ + Phosphate | cytosol | 6.4.1.4 | k141_27_93 and k141_27_94 | -
MGCH: Methylglutaconyl-CoA hydratase | 3-Methylglutaconyl-CoA + H2O ⇌ Hydroxymethylglutaryl CoA | cytosol | 4.2.1.18 | - | -
OIVD1r: 2-oxoisovalerate dehydrogenase (acylating; 4-methyl-2-oxopentaoate) | 4-Methyl-2-oxopentanoate + Coenzyme A + Nicotinamide adenine dinucleotide ⇌ CO2 + Isovaleryl-CoA + Nicotinamide adenine dinucleotide - reduced | cytosol | 1.2.1.25 | k141_12_57 | -
OIVD2: 2-oxoisovalerate dehydrogenase (acylating; 3-methyl-2-oxobutanoate) | 3-Methyl-2-oxobutanoate + Coenzyme A + Nicotinamide adenine dinucleotide → CO2 + Isobutyryl-CoA + Nicotinamide adenine dinucleotide - reduced | cytosol | 1.2.1.25 | k141_12_57 | -
OIVD3: 2-oxoisovalerate dehydrogenase (acylating; 3-methyl-2-oxopentanoate) | (S)-3-Methyl-2-oxopentanoate + Coenzyme A + Nicotinamide adenine dinucleotide → 2-Methylbutanoyl-CoA + CO2 + Nicotinamide adenine dinucleotide - reduced | cytosol | 1.2.1.25 | k141_12_57 | -